Aminobenzoate degradation in an organism or community that the file does not name
Subsystem of S83_minglc_871_04-11-2021 (andreas-wagner-uzh/community-assembly-2022), a genome-scale metabolic model of an organism or community that the file does not name. It holds 3 reactions.
The model file names no subsystems; reactions are grouped by the subsystem or pathway that their identifiers have in BiGG, VMH, KEGG or MetaCyc, so a group may be only a fragment of its pathway.

1. rxn07514
   O2 + 2 H+ + Aniline -> NH3 + Catechol  (cytosol)

2. rxn04669
   2 H+ + Hydroxybenzoquinone -> H2O + Chinone  (cytosol)

3. Anthranilate,NADH:oxygen oxidoreductase (1,2-hydroxylating,
   NADH + O2 + H+ + anth -> NAD + CO2 + NH3 + Catechol  (cytosol)